ModelinRefCondition_s7p (SystemsBioinformatics/cbmpy): Glycolysis / Gluconeogenesis
Organism: an organism or community that the file does not name
22 reactions.
The model file names no subsystems; reactions are grouped by the subsystem or pathway that their identifiers have in BiGG, VMH, KEGG or MetaCyc, so a group may be only a fragment of its pathway.

reaction | equation | compartment | EC | gene rule | PMID
GLUK_syn: Glucokinase | ATP + D-Glucose -> ADP + H+ + D-Glucose 6-phosphate | cytosol | - | - | -
ENO: enolase | D-Glycerate 2-phosphate <-> H2O + Phosphoenolpyruvate | cytosol | 4.2.1.11 | - | -
PYK: pyruvate kinase | ADP + H+ + Phosphoenolpyruvate -> ATP + Pyruvate | cytosol | 2.7.1.40 | - | -
PDH: pyruvate dehydrogenase | Nicotinamide adenine dinucleotide + Coenzyme A + Pyruvate -> Nicotinamide adenine dinucleotide - reduced + CO2 + Acetyl-CoA | cytosol | 1.2.1, 1.2.1.51, 1.2.4.1 | - | -
PPS: phosphoenolpyruvate synthase | ATP + H2O + Pyruvate -> 2 H+ + Phosphate + AMP + Phosphoenolpyruvate | cytosol | 2.7.9.2 | - | -
POR_syn: Pyruvate-ferredoxin oxidoreductase | Coenzyme A + Pyruvate + 2 Oxidized ferredoxin -> H+ + CO2 + Acetyl-CoA + 2 Reduced ferredoxin | cytosol | 1.2.7.1, 1.2.7.11 | - | -
PGM: phosphoglycerate mutase | D-Glycerate 2-phosphate <-> 3-Phospho-D-glycerate | cytosol | 5.4.2.1, 5.4.2.11, 5.4.2.12 | - | -
PGK: phosphoglycerate kinase | ATP + 3-Phospho-D-glycerate <-> ADP + 3-Phospho-D-glyceroyl phosphate | cytosol | 2.7.2.3 | - | -
GAPDi_nadp: glyceraldehyde-3-phosphate dehydrogenase (NAD(P)+) (phosphorylating) | H+ + Nicotinamide adenine dinucleotide phosphate - reduced + 3-Phospho-D-glyceroyl phosphate -> Nicotinamide adenine dinucleotide phosphate + Phosphate + Glyceraldehyde 3-phosphate | cytosol | 1.2.1.13, 1.2.1.59 | - | -
TPI: triose-phosphate isomerase | Dihydroxyacetone phosphate <-> Glyceraldehyde 3-phosphate | cytosol | 5.3.1.1 | - | -
FBA: fructose-bisphosphate aldolase | D-Fructose 1,6-bisphosphate <-> Glyceraldehyde 3-phosphate + Dihydroxyacetone phosphate | cytosol | 4.1.2.13 | - | -
DPGM: Diphosphoglyceromutase | 3-Phospho-D-glyceroyl phosphate <-> H+ + 2,3-Disphospho-D-glycerate | cytosol | 5.4.2.4 | - | -
HEX1: hexokinase (D-glucose_ATP) | ATP + D-Glucose -> ADP + D-Glucose 6-phosphate + H+ | cytosol | 2.7.1.1, 2.7.1.2 | - | -
PGI: Glucose-6-phosphate isomerase | D-Glucose 6-phosphate <-> D-Fructose 6-phosphate | cytosol | 5.3.1.9 | - | -
PFK: Phosphofructokinase | ATP + D-Fructose 6-phosphate -> ADP + H+ + D-Fructose 1,6-bisphosphate | cytosol | 2.7.1.11 | - | -
FBP: fructose-bisphosphatase | H2O + D-Fructose 1,6-bisphosphate -> Phosphate + D-Fructose 6-phosphate | cytosol | 3.1.3.11 | - | -
ALCD2y: alcohol dehydrogenase (ethanol, NADP) | Nicotinamide adenine dinucleotide phosphate + Ethanol <-> H+ + Nicotinamide adenine dinucleotide phosphate - reduced + Acetaldehyde | cytosol | 1.1.1.1, 1.1.1.184, 1.1.1.2 | - | -
GLCP: glycogen phosphorylase | Phosphate + Glycogen -> D-Glucose 1-phosphate | cytosol | - | - | -
GLGC: glucose-1-phosphate adenylyltransferase | ATP + H+ + D-Glucose 1-phosphate -> Diphosphate + ADPglucose | cytosol | 2.7.7.27 | - | -
GLCS1: glycogen synthase (ADPGlc) | ADPglucose -> ADP + H+ + Glycogen | cytosol | 2.4.1.21 | - | -
GLBRAN2: 1,4-alpha-glucan branching enzyme (glycogen -> bglycogen) | Glycogen -> branching glycogen | cytosol | 2.4.1.18 | - | -
GLCP2: glycogen phosphorylase | Phosphate + branching glycogen -> D-Glucose 1-phosphate | cytosol | 2.4.1.1 | - | -